Model Exported from COBRA Toolbox (emilpaulitz/PCM): terpenoid backbone biosynthesis
Organism: an organism or community that the file does not name
44 reactions and 16 genes.

1. CDP-ME_kinase, EC 2.7.1.148
   Adenosine 5-triphosphate + 4-Cytidine_5-diphospho-2-C-methyl-D-erythritol + 0.487235 prot_G00421 -> Adenosine 5-diphosphate + H+, proton + 2-Phospho-4-cytidine_5-diphospho-2-C-methyl-D-erythritol  (chloroplast)
   Genes: ATCol_0_2G32040

2. 1-deoxy-D-xylulose-5-phosphate_isomeroreductase (reversible), EC 1.1.1.267
   NADPH + H+, proton + 1-Deoxy-D-xylulose_5-phosphate + 2.72885 prot_G01436 -> NADP+ + 2-C-Methyl-D-erythritol_4-phosphate  (chloroplast)
   Genes: ATCol_0_5G59820

3. 1-deoxy-D-xylulose-5-phosphate_isomeroreductase, EC 1.1.1.267
   NADP+ + 2-C-Methyl-D-erythritol_4-phosphate + 2.72885 prot_G01436 -> NADPH + H+, proton + 1-Deoxy-D-xylulose_5-phosphate  (chloroplast)
   Genes: ATCol_0_5G59820

4. 1-deoxy-D-xylulose-5-phosphate_synthase, EC 2.2.1.7
   Pyruvate + H+, proton + Glyceraldehyde 3-phosphate + 33.4733 prot_G01140 -> 1-Deoxy-D-xylulose_5-phosphate + CO2, carbon dioxide  (chloroplast)
   Genes: ATCol_0_4G27090

5. (E)-4-hydroxy-3-methylbut-2-enyl-diphosphate synthase, EC 1.17.7.1
   H+, proton + 2 Reduced ferredoxin + 2-C-Methyl-D-erythritol 2 4-cyclodiphosphate + 0.448643 prot_standard -> H2O, water + 2 Oxidized ferredoxin + [PR0101] 1-Hydroxy-2-methyl-2-butenyl_4-diphosphate  (chloroplast)

6. isopentenyl-diphosphate:ferredoxin oxidoreductase, EC 1.17.7.4
   2 H+, proton + 2 Reduced ferredoxin + [PR0101] 1-Hydroxy-2-methyl-2-butenyl_4-diphosphate + 3.32973 prot_G01011 -> H2O, water + [PR0101] Isopentenyl_diphosphate + 2 Oxidized ferredoxin  (chloroplast)
   Genes: ATCol_0_4G45410

7. dimethylallyltranstransferase_d0, EC 2.5.1.1
   [PR0101] Isopentenyl_diphosphate + Dimethylallyl_diphosphate + 0.448643 prot_standard -> Diphosphate, Pyrophosphate + Geranyl_diphosphate  (chloroplast)

8. geranylgeranyl_pyrophosphate_synthetase_d0 (reversible), EC 2.5.1.29
   Diphosphate, Pyrophosphate + Geranylgeranyl_diphosphate + 7.85732 prot_G00455 -> [PR0101] Isopentenyl_diphosphate + [PR010301] trans_trans-Farnesyl_diphosphate  (chloroplast)
   Genes: ATCol_0_2G24630

9. (2E,6E)-farnesyl diphosphate synthase, EC 2.5.1.10
   [PR0101] Isopentenyl_diphosphate + Geranyl_diphosphate + 18.2324 prot_G00711 -> Diphosphate, Pyrophosphate + [PR010301] trans_trans-Farnesyl_diphosphate  (chloroplast)
   Genes: ATCol_0_3G23060

10. geranylgeranyl_pyrophosphate_synthetase_d0 (reversible), EC 2.5.1.29
   Diphosphate, Pyrophosphate + Geranylgeranyl_diphosphate + 8.12172 prot_G00711 -> [PR0101] Isopentenyl_diphosphate + [PR010301] trans_trans-Farnesyl_diphosphate  (chloroplast)
   Genes: ATCol_0_3G23060

11. (2E,6E)-farnesyl diphosphate synthase, EC 2.5.1.10
   [PR0101] Isopentenyl_diphosphate + Geranyl_diphosphate + 18.3294 prot_G00800 -> Diphosphate, Pyrophosphate + [PR010301] trans_trans-Farnesyl_diphosphate  (chloroplast)
   Genes: ATCol_0_3G23080

12. geranylgeranyl_pyrophosphate_synthetase_d0 (reversible), EC 2.5.1.29
   Diphosphate, Pyrophosphate + Geranylgeranyl_diphosphate + 8.1649 prot_G00800 -> [PR0101] Isopentenyl_diphosphate + [PR010301] trans_trans-Farnesyl_diphosphate  (chloroplast)
   Genes: ATCol_0_3G23080

13. (2E,6E)-farnesyl diphosphate synthase, EC 2.5.1.10
   [PR0101] Isopentenyl_diphosphate + Geranyl_diphosphate + 18.1667 prot_G00797 -> Diphosphate, Pyrophosphate + [PR010301] trans_trans-Farnesyl_diphosphate  (chloroplast)
   Genes: ATCol_0_3G37200

14. geranylgeranyl_pyrophosphate_synthetase_d0 (reversible), EC 2.5.1.29
   Diphosphate, Pyrophosphate + Geranylgeranyl_diphosphate + 8.09242 prot_G00797 -> [PR0101] Isopentenyl_diphosphate + [PR010301] trans_trans-Farnesyl_diphosphate  (chloroplast)
   Genes: ATCol_0_3G37200

15. (2E,6E)-farnesyl diphosphate synthase, EC 2.5.1.10
   [PR0101] Isopentenyl_diphosphate + Geranyl_diphosphate + 18.3821 prot_G00751 -> Diphosphate, Pyrophosphate + [PR010301] trans_trans-Farnesyl_diphosphate  (chloroplast)
   Genes: ATCol_0_3G37920

16. geranylgeranyl_pyrophosphate_synthetase_d0 (reversible), EC 2.5.1.29
   Diphosphate, Pyrophosphate + Geranylgeranyl_diphosphate + 8.18838 prot_G00751 -> [PR0101] Isopentenyl_diphosphate + [PR010301] trans_trans-Farnesyl_diphosphate  (chloroplast)
   Genes: ATCol_0_3G37920

17. (2E,6E)-farnesyl diphosphate synthase, EC 2.5.1.10
   [PR0101] Isopentenyl_diphosphate + Geranyl_diphosphate + 17.6389 prot_G00455 + 16.606 prot_G01018 -> Diphosphate, Pyrophosphate + [PR010301] trans_trans-Farnesyl_diphosphate  (chloroplast)
   Genes: ATCol_0_2G24630 and ATCol_0_4G49310

18. geranylgeranyl_pyrophosphate_synthetase_d0 (reversible), EC 2.5.1.29
   Diphosphate, Pyrophosphate + Geranylgeranyl_diphosphate + 11.6275 prot_Q76FS5 -> [PR0101] Isopentenyl_diphosphate + [PR010301] trans_trans-Farnesyl_diphosphate  (chloroplast)
   Genes: At1g17050

19. geranylgeranyl pyrophosphate synthetase d0, EC 2.5.1.29
   [PR0101] Isopentenyl_diphosphate + [PR010301] trans_trans-Farnesyl_diphosphate + 7.85732 prot_G00455 -> Diphosphate, Pyrophosphate + Geranylgeranyl_diphosphate  (chloroplast)
   Genes: ATCol_0_2G24630

20. geranylgeranyl_pyrophosphate_synthetase_d0 (reversible), EC 2.5.1.29
   Diphosphate, Pyrophosphate + Geranylgeranyl_diphosphate + 11.2293 prot_Q8S948 -> [PR0101] Isopentenyl_diphosphate + [PR010301] trans_trans-Farnesyl_diphosphate  (chloroplast)
   Genes: At1g78510

21. geranylgeranyl pyrophosphate synthetase d0, EC 2.5.1.29
   [PR0101] Isopentenyl_diphosphate + [PR010301] trans_trans-Farnesyl_diphosphate + 8.12172 prot_G00711 -> Diphosphate, Pyrophosphate + Geranylgeranyl_diphosphate  (chloroplast)
   Genes: ATCol_0_3G23060

22. geranylgeranyl_pyrophosphate_synthetase_d0 (reversible), EC 2.5.1.29
   Diphosphate, Pyrophosphate + Geranylgeranyl_diphosphate + 7.85732 prot_G00455 + 7.39722 prot_G01018 -> [PR0101] Isopentenyl_diphosphate + [PR010301] trans_trans-Farnesyl_diphosphate  (chloroplast)
   Genes: ATCol_0_2G24630 and ATCol_0_4G49310

23. geranylgeranyl pyrophosphate synthetase d0, EC 2.5.1.29
   [PR0101] Isopentenyl_diphosphate + [PR010301] trans_trans-Farnesyl_diphosphate + 8.1649 prot_G00800 -> Diphosphate, Pyrophosphate + Geranylgeranyl_diphosphate  (chloroplast)
   Genes: ATCol_0_3G23080

24. 2-C-methyl-D-erythritol_4-phosphate_cytidylyltransferase (reversible), EC 2.7.7.60
   Diphosphate, Pyrophosphate + 4-Cytidine_5-diphospho-2-C-methyl-D-erythritol + 0.448643 prot_standard -> H+, proton + 2-C-Methyl-D-erythritol_4-phosphate + Cytidine triphosphate  (chloroplast)

25. 2-C-methyl-D-erythritol 4-phosphate cytidylyltransferase, EC 2.7.7.60
   H+, proton + 2-C-Methyl-D-erythritol_4-phosphate + Cytidine triphosphate + 0.448643 prot_standard -> Diphosphate, Pyrophosphate + 4-Cytidine_5-diphospho-2-C-methyl-D-erythritol  (chloroplast)

26. geranylgeranyl reductase, EC 1.3.1.83
   3 NADPH + 3 H+, proton + Geranylgeranyl_diphosphate + 0.28796 prot_G00095 -> 3 NADP+ + [PR010401] Phytyl_diphosphate  (chloroplast)
   Genes: ATCol_0_1G65390

27. geranylgeranyl-diphosphate:isopentenyl-diphosphate transtransferase, EC 2.5.1.81
   3 H+, proton + [PR0101] Isopentenyl_diphosphate + Geranylgeranyl_diphosphate + 0.448643 prot_standard -> Diphosphate, Pyrophosphate + all-trans-Pentaprenyl diphosphate  (chloroplast)
   Note: Imported from aragem model, gpr from Uniprot

28. dimethylallyl diphosphate:ferredoxin oxidoreductase, EC 1.17.7.4
   2 H+, proton + 2 Reduced ferredoxin + [PR0101] 1-Hydroxy-2-methyl-2-butenyl_4-diphosphate + 3.32973 prot_G01011 -> H2O, water + 2 Oxidized ferredoxin + Dimethylallyl_diphosphate  (chloroplast)
   Genes: ATCol_0_4G45410

29. isopentenyl-diphosphate Delta3-Delta2-isomerase (reversible), EC 5.3.3.2
   Dimethylallyl_diphosphate + 0.000255203 prot_G00721 -> [PR0101] Isopentenyl_diphosphate  (chloroplast)
   Genes: ATCol_0_3G11760

30. geranylgeranyl pyrophosphate synthetase d0, EC 2.5.1.29
   [PR0101] Isopentenyl_diphosphate + [PR010301] trans_trans-Farnesyl_diphosphate + 8.09242 prot_G00797 -> Diphosphate, Pyrophosphate + Geranylgeranyl_diphosphate  (chloroplast)
   Genes: ATCol_0_3G37200

31. geranylgeranyl-diphosphate:isopentenyl-diphosphate transferase (adding 2 isopentenyl units), EC 2.5.1.82
   3 H+, proton + 2 [PR0101] Isopentenyl_diphosphate + Geranylgeranyl_diphosphate + 0.448643 prot_standard -> 2 Diphosphate, Pyrophosphate + all-trans-Hexaprenyl diphosphate  (chloroplast)
   Note: Evidence and GPR from Uniprot or BRENDA

32. geranylgeranyl pyrophosphate synthetase d0, EC 2.5.1.29
   [PR0101] Isopentenyl_diphosphate + [PR010301] trans_trans-Farnesyl_diphosphate + 8.18838 prot_G00751 -> Diphosphate, Pyrophosphate + Geranylgeranyl_diphosphate  (chloroplast)
   Genes: ATCol_0_3G37920

33. geranylgeranyl pyrophosphate synthetase d0, EC 2.5.1.29
   [PR0101] Isopentenyl_diphosphate + [PR010301] trans_trans-Farnesyl_diphosphate + 11.6275 prot_Q76FS5 -> Diphosphate, Pyrophosphate + Geranylgeranyl_diphosphate  (chloroplast)
   Genes: At1g17050

34. geranylgeranyl pyrophosphate synthetase d0, EC 2.5.1.29
   [PR0101] Isopentenyl_diphosphate + [PR010301] trans_trans-Farnesyl_diphosphate + 11.2293 prot_Q8S948 -> Diphosphate, Pyrophosphate + Geranylgeranyl_diphosphate  (chloroplast)
   Genes: At1g78510

35. geranylgeranyl pyrophosphate synthetase d0, EC 2.5.1.29
   [PR0101] Isopentenyl_diphosphate + [PR010301] trans_trans-Farnesyl_diphosphate + 7.85732 prot_G00455 + 7.39722 prot_G01018 -> Diphosphate, Pyrophosphate + Geranylgeranyl_diphosphate  (chloroplast)
   Genes: ATCol_0_2G24630 and ATCol_0_4G49310

36. isopentenyl-diphosphate Delta3-Delta2-isomerase, EC 5.3.3.2
   [PR0101] Isopentenyl_diphosphate + 0.000255203 prot_G00721 -> Dimethylallyl_diphosphate  (chloroplast)
   Genes: ATCol_0_3G11760

37. isopentenyl-diphosphate Delta3-Delta2-isomerase (reversible), EC 5.3.3.2
   Dimethylallyl_diphosphate + 0.000259662 prot_G01259 -> [PR0101] Isopentenyl_diphosphate  (chloroplast)
   Genes: ATCol_0_5G23570

38. isopentenyl-diphosphate Delta3-Delta2-isomerase, EC 5.3.3.2
   [PR0101] Isopentenyl_diphosphate + 0.000259662 prot_G01259 -> Dimethylallyl_diphosphate  (chloroplast)
   Genes: ATCol_0_5G23570

39. dimethylallyl-diphosphate diphosphate-lyase (isoprene-forming), EC 4.2.3.27
   Dimethylallyl_diphosphate + 0.448643 prot_standard -> Diphosphate, Pyrophosphate + Isoprene  (chloroplast)
   Note: Evidence and GPR from Uniprot or BRENDA

40. (2E,6E)-farnesyl-diphosphate:isopentenyl-diphosphate farnesyltranstransferase (adding 3 isopentenyl units), EC 2.5.1.83
   3 H+, proton + 3 [PR0101] Isopentenyl_diphosphate + [PR010301] trans_trans-Farnesyl_diphosphate + 0.448643 prot_standard -> 3 Diphosphate, Pyrophosphate + all-trans-Hexaprenyl diphosphate  (chloroplast)
   Note: Evidence and GPR from Uniprot or BRENDA

41. (2E,6E)-farnesyl-diphosphate:isopentenyl-diphosphate farnesyltranstransferase (adding 4 isopentenyl units), EC 2.5.1.30
   3 H+, proton + 4 [PR0101] Isopentenyl_diphosphate + [PR010301] trans_trans-Farnesyl_diphosphate + 0.448643 prot_standard -> 4 Diphosphate, Pyrophosphate + all-trans-Heptaprenyl diphosphate  (chloroplast)
   Note: Evidence and GPR from Uniprot or BRENDA

42. (2E,6E)-farnesyl-diphosphate:isopentenyl-diphosphate farnesyltranstransferase (adding 5 isopentenyl units), EC 2.5.1.90
   3 H+, proton + 5 [PR0101] Isopentenyl_diphosphate + [PR010301] trans_trans-Farnesyl_diphosphate + 0.448643 prot_standard -> 5 Diphosphate, Pyrophosphate + all-trans-Octaprenyl diphosphate  (chloroplast)
   Note: Evidence and GPR from Uniprot or BRENDA

43. geranyl-diphosphate:isopentenyl-diphosphate transtransferase (adding 7 isopentenyl units), EC 2.5.1.84
   3 H+, proton + 7 [PR0101] Isopentenyl_diphosphate + Geranyl_diphosphate + 0.448643 prot_standard -> 7 Diphosphate, Pyrophosphate + all-trans-Nonaprenyl diphosphate  (chloroplast)
   Note: Imported from aragem model, gpr from Uniprot

44. 2-Phospho-4-(cytidine 5'-diphospho)-2-C-methyl-D-erythritol CMP-lyase (cyclizing), EC 4.6.1.12
   2-Phospho-4-cytidine_5-diphospho-2-C-methyl-D-erythritol + 2.29267 prot_G00136 -> 2-C-Methyl-D-erythritol 2 4-cyclodiphosphate + Cytidine 5-monophosphate  (chloroplast)
   Genes: ATCol_0_1G55590